Pathway: Pyruvate metabolism - Burkholderia mallei 2000031063
KEGG pathway bmai00620
Organism: Burkholderia mallei 2000031063 (Prokaryotes > Bacteria > Betaproteobacteria > Burkholderia)
Genes are placed on KEGG's reference pathway by orthology. The organism may not use every step.
Class: Metabolism > Carbohydrate metabolism

[Pyruvate oxidation, pyruvate => acetyl-CoA (module M00307, complete in this genome)]
1. Pyruvate + Thiamin diphosphate => 2-(alpha-Hydroxyethyl)thiamine diphosphate. Pyruvate + Thiamin diphosphate <=> 2-(alpha-Hydroxyethyl)thiamine diphosphate + CO2 (R00014, EC 1.2.4.1). Catalysed by pyruvate dehydrogenase E1 component: DM57_07315, aceE (DM57_535).
2. 2-(alpha-Hydroxyethyl)thiamine diphosphate + Enzyme N6-(lipoyl)lysine <=> [Dihydrolipoyllysine-residue acetyltransferase] S-acetyldihydrolipoyllysine + Thiamin diphosphate (R03270, EC 1.2.4.1). Catalysed by pyruvate dehydrogenase E1 component: DM57_07315, aceE.
3. [Dihydrolipoyllysine-residue acetyltransferase] S-acetyldihydrolipoyllysine <=> Acetyl-CoA + Enzyme N6-(dihydrolipoyl)lysine. Acetyl-CoA + Enzyme N6-(dihydrolipoyl)lysine <=> CoA + [Dihydrolipoyllysine-residue acetyltransferase] S-acetyldihydrolipoyllysine (R02569, EC 2.3.1.12). Catalysed by pyruvate dehydrogenase E2 component (dihydrolipoyllysine-residue acetyltransferase): DM57_534.
Alternative to steps 1-3: Pyruvate => Acetyl-CoA. Pyruvate + CoA + NAD+ <=> Acetyl-CoA + CO2 + NADH + H+ (R00209, EC 1.2.1.104). Catalysed by pyruvate dehydrogenase E1 component: DM57_07315, aceE; dihydrolipoyl dehydrogenase: DM57_06050, DM57_161, DM57_533; pyruvate dehydrogenase E2 component (dihydrolipoyllysine-residue acetyltransferase): DM57_534.
4. Enzyme N6-(dihydrolipoyl)lysine <=> Enzyme N6-(lipoyl)lysine. Enzyme N6-(dihydrolipoyl)lysine + NAD+ <=> Enzyme N6-(lipoyl)lysine + NADH + H+ (R07618, EC 1.8.1.4). Catalysed by dihydrolipoyl dehydrogenase: DM57_06050, DM57_161, DM57_533.

[Phosphate acetyltransferase-acetate kinase pathway, acetyl-CoA => acetate (module M00579, complete in this genome)]
1. Acetyl-CoA <=> Acetyl phosphate. Acetyl-CoA + Orthophosphate <=> CoA + Acetyl phosphate (R00230, EC 2.3.1.8). Catalysed by phosphate acetyltransferase: DM57_05565.
2. Acetyl phosphate <=> Acetate. ATP + Acetate <=> ADP + Acetyl phosphate (R00315, EC 2.7.2.1). Catalysed by acetate kinase: DM57_05560.

[CAM (Crassulacean acid metabolism), dark (module M00168, complete in this genome)]
1. Phosphoenolpyruvate + CO2 => Oxaloacetate. Orthophosphate + Oxaloacetate <=> H2O + Phosphoenolpyruvate + CO2 (R00345, EC 4.1.1.31). Catalysed by phosphoenolpyruvate carboxylase: DM57_2725.
2. Oxaloacetate <=> (S)-Malate. (S)-Malate + NAD+ <=> Oxaloacetate + NADH + H+ (R00342, EC 1.1.1.37). Catalysed by malate dehydrogenase: DM57_07240.

[Further reactions]
(S)-Malate <=> Pyruvate + CO2. (S)-Malate + NADP+ <=> Pyruvate + CO2 + NADPH + H+ (R00216, EC 1.1.1.40). Catalysed by malate dehydrogenase (oxaloacetate-decarboxylating)(NADP+): DM57_1247, DM57_1356.
Pyruvate <=> Phosphoenolpyruvate. ATP + Pyruvate + H2O <=> AMP + Phosphoenolpyruvate + Orthophosphate (R00199, EC 2.7.9.2). Catalysed by pyruvate, water dikinase: DM57_362.
Phosphoenolpyruvate => Pyruvate. ATP + Pyruvate <=> ADP + Phosphoenolpyruvate (R00200, EC 2.7.1.40). Catalysed by pyruvate kinase: DM57_2323.
Acetyl phosphate => Acetate. Acetyl phosphate + H2O <=> Acetate + Orthophosphate (R00317, EC 3.6.1.7). Catalysed by acylphosphatase: DM57_06280.
Acetate <=> Acetyl adenylate. ATP + Acetate <=> Diphosphate + Acetyl adenylate (R00316, EC 6.2.1.1). Catalysed by acetyl-CoA synthetase: DM57_07045, DM57_2872.
Acetyl adenylate <=> Acetyl-CoA. Acetyl adenylate + CoA <=> AMP + Acetyl-CoA (R00236, EC 6.2.1.1). Catalysed by acetyl-CoA synthetase: DM57_07045, DM57_2872.
Acetyl-CoA => Acetoacetyl-CoA. 2 Acetyl-CoA <=> CoA + Acetoacetyl-CoA (R00238, EC 2.3.1.9). Catalysed by acetyl-CoA C-acetyltransferase: DM57_2115, DM57_3086, DM57_3091.
Acetyl-CoA => (S)-Malate. (S)-Malate + CoA <=> Acetyl-CoA + H2O + Glyoxylate (R00472, EC 2.3.3.9). Catalysed by malate synthase: DM57_416.
Pyruvate => Acetate. Pyruvate + Ubiquinone + H2O <=> Acetate + Ubiquinol + CO2 (R03145, EC 1.2.5.1). Catalysed by pyruvate dehydrogenase (quinone): DM57_07725.
Acetate <=> Acetyl-CoA. Succinyl-CoA + Acetate <=> Acetyl-CoA + Succinate (R10343, EC 2.8.3.18). Catalysed by succinyl-CoA:acetate CoA-transferase: DM57_07190.
Acetyl-CoA => Malonyl-CoA. ATP + Acetyl-CoA + HCO3- <=> ADP + Orthophosphate + Malonyl-CoA (R00742, EC 6.4.1.2). Catalysed by acetyl-CoA carboxylase, biotin carboxylase subunit: DM57_06620, DM57_1272; acetyl-CoA carboxylase carboxyl transferase subunit alpha: DM57_470; acetyl-CoA carboxylase carboxyl transferase subunit beta: DM57_07395; acetyl-CoA carboxylase biotin carboxyl carrier protein: DM57_06625, DM57_1271.
Acetyl-CoA => alpha-Isopropylmalate. alpha-Isopropylmalate + CoA <=> Acetyl-CoA + 3-Methyl-2-oxobutanoic acid + H2O (R01213, EC 2.3.3.13). Catalysed by 2-isopropylmalate synthase: DM57_1792.
(R)-Lactate => Pyruvate. (R)-Lactate + 2 Ferricytochrome c <=> Pyruvate + 2 Ferrocytochrome c + 2 H+ (R00197, EC 1.1.2.4). Catalysed by D-lactate dehydrogenase (cytochrome): DM57_09090, DM57_1191.
(R)-Lactate <=> Pyruvate. (R)-Lactate + NAD+ <=> Pyruvate + NADH + H+ (R00704, EC 1.1.1.28). Catalysed by D-lactate dehydrogenase: DM57_839.
Phosphoenolpyruvate => Pyruvate. Nucleoside triphosphate + Pyruvate <=> NDP + Phosphoenolpyruvate (R02320, EC 2.7.1.40). Catalysed by pyruvate kinase: DM57_2323.
Oxaloacetate <=> Phosphoenolpyruvate. GTP + Oxaloacetate <=> GDP + Phosphoenolpyruvate + CO2 (R00431, EC 4.1.1.32). Catalysed by phosphoenolpyruvate carboxykinase (GTP): DM57_2809.
Oxaloacetate <=> Phosphoenolpyruvate. ITP + Oxaloacetate <=> IDP + Phosphoenolpyruvate + CO2 (R00726, EC 4.1.1.32). Catalysed by phosphoenolpyruvate carboxykinase (GTP): DM57_2809.
(S)-Malate <=> Fumarate. (S)-Malate <=> Fumarate + H2O (R01082, EC 4.2.1.2). Catalysed by fumarate hydratase, class I: DM57_07030; fumarate hydratase, class II: DM57_2518.
(S)-Lactate => Pyruvate. (S)-Lactate + 2 Ferricytochrome c <=> Pyruvate + 2 Ferrocytochrome c + 2 H+ (R00196, EC 1.1.2.3). Catalysed by L-lactate dehydrogenase (cytochrome): DM57_08150, lldD (DM57_13630).
Ethanol <=> Acetaldehyde. Ethanol + NADP+ <=> Acetaldehyde + NADPH + H+ (R00746, EC 1.1.1.2). Catalysed by alcohol dehydrogenase (NADP+): DM57_1895.
Acetaldehyde <=> Acetate. Acetaldehyde + NAD+ + H2O <=> Acetate + NADH + H+ (R00710, EC 1.2.1.3). Catalysed by aldehyde dehydrogenase (NAD+): DM57_2731, DM57_3101.
Acetaldehyde <=> Acetate. Acetaldehyde + NADP+ + H2O <=> Acetate + NADPH + H+ (R00711, EC 1.2.1.-). Catalysed by aldehyde dehydrogenase: DM57_1670.
Ethanol <=> Acetaldehyde. Ethanol + NAD+ <=> Acetaldehyde + NADH + H+ (R00754, EC 1.1.1.1). Catalysed by S-(hydroxymethyl)glutathione dehydrogenase / alcohol dehydrogenase: DM57_2350; alcohol dehydrogenase, propanol-preferring: DM57_05620, DM57_05760.
(R)-S-Lactoylglutathione => (R)-Lactate. (R)-S-Lactoylglutathione + H2O <=> Glutathione + (R)-Lactate (R01736, EC 3.1.2.6). Catalysed by hydroxyacylglutathione hydrolase: DM57_1741, DM57_2833.
(R)-S-Lactoylglutathione <=> Methylglyoxal. (R)-S-Lactoylglutathione <=> Glutathione + Methylglyoxal (R02530, EC 4.4.1.5). Catalysed by lactoylglutathione lyase: DM57_2248.

[Other genes on the map]
DM57_14020: FMN-dependent dehydrogenase [K29125; EC 1.1.5.15]
DM57_2532: 2-hydroxyacid dehydrogenase [K00090; EC 1.1.1.79, 1.1.1.81, 1.1.1.215]

[Modules complete in this genome]
Phosphate acetyltransferase-acetate kinase pathway, acetyl-CoA => acetate (M00579)
CAM (Crassulacean acid metabolism), dark (M00168)
Pyruvate oxidation, pyruvate => acetyl-CoA (M00307)
